iCN718 strain model 470.1869: One carbon pool by folate
Organism: Acinetobacter baumannii strain 470.1869
9 reactions and 7 genes.

1. Methylenetetrahydrofolate dehydrogenase (NADP) (MTHFD), EC 1.5.1.5
   5,10-Methylenetetrahydrofolate + NADP+ <-> 5,10-Methenyltetrahydrofolate + NADPH  (cytosol)
   Genes: ABAYE0812

2. Methenyltetrahydrofolate cyclohydrolase (MTHFC), EC 1.5.1.15, 3.5.4.9
   H2O + 5,10-Methenyltetrahydrofolate -> 10-Formyltetrahydrofolate + H+  (cytosol)
   Genes: ABAYE0812

3. Methenyltetrahydrofolate cyclohydrolase (MTHFC_1), EC 1.5.1.15, 3.5.4.9
   H2O + 5,10-Methenyltetrahydrofolate <-> 10-Formyltetrahydrofolate  (cytosol)
   Genes: ABAYE0812

4. Formyltetrahydrofolate deformylase (FTHFD), EC 3.5.1.10
   10-Formyltetrahydrofolate + H2O -> Formate + H+ + 5,6,7,8-Tetrahydrofolate  (cytosol)
   Genes: ABAYE3322

5. Dihydrofolate reductase (DHFR), EC 1.5.1.3
   7,8-Dihydrofolate + H+ + NADPH <-> NADP+ + 5,6,7,8-Tetrahydrofolate  (cytosol)
   Genes: ABAYE3315 or ABAYE3644

6. 5 10 methylenetetrahydrofolatereductase  NADPH (MTHFR3), EC 1.5.1.20
   2 H+ + 5,10-Methylenetetrahydrofolate + NADPH -> 5-Methyltetrahydrofolate + NADP+  (cytosol)
   Genes: ABAYE1141 or ABAYE1792

7. 5,10-methylenetetrahydrofolate reductase (NADH) (MTHFR2), EC 1.5.1.20
   2 H+ + 5,10-Methylenetetrahydrofolate + NADH <-> 5-Methyltetrahydrofolate + NAD+  (cytosol)
   Genes: ABAYE1141 or ABAYE1792

8. Thymidylate synthase (TMDS), EC 2.1.1.45
   DUMP C9H11N2O8P + 5,10-Methylenetetrahydrofolate -> 7,8-Dihydrofolate + DTMP C10H13N2O8P  (cytosol)
   Genes: ABAYE3314

9. Dihydrofolate reductase (NAD+) (DHFR2i), EC 1.5.1.3
   7,8-Dihydrofolate + H+ + NADH -> NAD+ + 5,6,7,8-Tetrahydrofolate  (cytosol)
   Genes: ABAYE3315 or ABAYE3644

Genes: ABAYE3315, ABAYE3644, ABAYE0812, ABAYE1141, ABAYE1792, ABAYE3314, ABAYE3322